iJL208 with inactive CHTNDAe (jclachance/iJL208): Nucleotide Salvage Pathway
Organism: an organism or community that the file does not name
62 reactions and 31 genes.

1. Adenosine deaminase, EC 3.5.4.4
   Adenosine + H2O + H+ ⇌ Inosine + Ammonium  (cytosol)
   Genes: Mfl215

2. purine-nucleoside phosphorylase (Inosine), EC 2.4.2.1, 2.4.2.15
   Inosine + Phosphate ⇌ Hypoxanthine + alpha-D-Ribose 1-phosphate  (cytosol)
   Genes: deoD

3. hypoxanthine phosphoribosyltransferase (Hypoxanthine), EC 2.4.2.8
   Hypoxanthine + 5-Phospho-alpha-D-ribose 1-diphosphate → IMP + Diphosphate  (cytosol)
   Genes: hpt

4. adenylosuccinate synthase, EC 6.3.4.4
   L-Aspartate + GTP + IMP → N6-(1,2-Dicarboxyethyl)-AMP + GDP + 2 H+ + Phosphate  (cytosol)
   Genes: Mfl074

5. Adenylsuccinate lyase, EC 4.3.2.2
   N6-(1,2-Dicarboxyethyl)-AMP ⇌ AMP + Fumarate  (cytosol)
   Genes: Mfl075

6. IMP dehydrogenase, EC 1.1.1.205
   H2O + IMP + NAD+ → H+ + NADH + Xanthosine 5'-phosphate  (cytosol)
   Genes: Mfl343

7. GMP synthase, EC 6.3.5.2
   ATP + L-Glutamine + H2O + Xanthosine 5'-phosphate → AMP + L-Glutamate + GMP + 2 H+ + Diphosphate  (cytosol)
   Genes: Mfl342

8. guanylate kinase (GMP:ATP), EC 2.7.4.8
   ATP + GMP ⇌ ADP + GDP  (cytosol)
   Genes: gmk

9. guanylate kinase (GMP:dATP), EC 2.7.4.8
   dATP + GMP ⇌ dADP + GDP  (cytosol)
   Genes: gmk

10. deoxyadenylate kinase, EC 2.7.4.11, 2.7.4.13, 2.7.4.3
   ATP + dAMP ⇌ ADP + dADP  (cytosol)
   Genes: adk

11. Pyruvate kinase(6) (dADP:dATP)
   dADP + H+ + Phosphoenolpyruvate → dATP + Pyruvate  (cytosol)
   Genes: Mfl175

12. purine-nucleoside phosphorylase (Adenosine), EC 2.4.2.1
   Adenosine + Phosphate ⇌ Adenine + alpha-D-Ribose 1-phosphate  (cytosol)
   Genes: deoD

13. adenine phosphoribosyltransferase, EC 2.4.2.7, 2.4.2.8
   Adenine + 5-Phospho-alpha-D-ribose 1-diphosphate → AMP + Diphosphate  (cytosol)
   Genes: apt

14. purine-nucleoside phosphorylase (Deoxyadenosine), EC 2.4.2.1
   Deoxyadenosine + Phosphate ⇌ 2-Deoxy-D-ribose 1-phosphate + Adenine  (cytosol)
   Genes: deoD

15. purine-nucleoside phosphorylase (Deoxyguanosine), EC 2.4.2.1, 2.4.2.4
   Deoxyguanosine + Phosphate ⇌ 2-Deoxy-D-ribose 1-phosphate + Guanine  (cytosol)
   Genes: deoD

16. guanine deaminase, EC 3.5.4.3
   Guanine + H2O + H+ → Ammonium + Xanthine  (cytosol)
   Genes: Mfl215

17. Guanine phosphoribosyltransferase, EC 2.4.2.22, 2.4.2.7, 2.4.2.8
   Guanine + 5-Phospho-alpha-D-ribose 1-diphosphate → GMP + Diphosphate  (cytosol)
   Genes: hpt

18. purine-nucleoside phosphorylase (Guanosine), EC 2.4.2.1, 2.4.2.15
   Guanosine + Phosphate ⇌ Guanine + alpha-D-Ribose 1-phosphate  (cytosol)
   Genes: deoD

19. pyrimidine-nucleoside phosphorylase (uracil), EC 2.4.2.2, 2.4.2.3
   Phosphate + Uridine ⇌ alpha-D-Ribose 1-phosphate + Uracil  (cytosol)
   Genes: deoA

20. uracil phosphoribosyltransferase, EC 2.4.2.9
   5-Phospho-alpha-D-ribose 1-diphosphate + Uracil → Diphosphate + UMP  (cytosol)
   Genes: upp

21. UMP kinase, EC 2.7.4.14, 2.7.4.22, 2.7.4.4
   ATP + UMP ⇌ ADP + UDP  (cytosol)
   Genes: adk or pyrH or gmk

22. adenylate kinase, EC 2.7.4.3
   AMP + ATP ⇌ 2 ADP  (cytosol)
   Genes: adk

23. Ap4A hydrolase, asymmetrically, EC 3.6.1.17, 3.6.1.61
   P1,P4-Bis(5'-adenosyl) tetraphosphate + H2O → AMP + ATP + 2 H+  (cytosol)
   Genes: Mfl278 Closed in the default model.

24. 3',5'-bisphosphate nucleotidase, EC 3.1.3.7, 3.1.3.97
   H2O + Adenosine 3',5'-bisphosphate → AMP + Phosphate  (cytosol)
   Genes: Mfl278

25. cytidine deaminase, EC 3.5.4.5
   Cytidine + H2O + H+ ⇌ Ammonium + Uridine  (cytosol)
   Genes: cdd and Mfl466 and folA

26. uridine kinase (ATP:Uridine), EC 2.7.1.213, 2.7.1.48
   ATP + Uridine → ADP + H+ + UMP  (cytosol)
   Genes: udk

27. uridine kinase (GTP:Uridine), EC 2.7.1.48
   GTP + Uridine → GDP + H+ + UMP  (cytosol)
   Genes: udk

28. uridine kinase (ITP:Uridine), EC 2.7.1.48
   ITP + Uridine → H+ + IDP + UMP  (cytosol)
   Genes: udk

29. Pyruvate kinase(5) (IDP:ITP), EC 2.7.1.40
   H+ + IDP + Phosphoenolpyruvate → ITP + Pyruvate  (cytosol)
   Genes: Mfl175

30. Nucleoside triphosphate pyrophosphorylase (itp), EC 3.6.1.-, 3.6.1.8, 3.6.1.9
   H2O + ITP → H+ + IMP + Diphosphate  (cytosol)
   Genes: Mfl375

31. cytidine kinase (ATP), EC 2.7.1.213, 2.7.1.48
   ATP + Cytidine → ADP + CMP + H+  (cytosol)
   Genes: udk

32. cytidine kinase (GTP), EC 2.7.1.213, 2.7.1.48
   Cytidine + GTP → CMP + GDP + H+  (cytosol)
   Genes: udk

33. cytidylate kinase (CMP), EC 2.7.4.14, 2.7.4.25
   ATP + CMP ⇌ ADP + CDP  (cytosol)
   Genes: cmk

34. Pyruvate kinase(4) (CDP:CTP), EC 2.7.1.40
   CDP + H+ + Phosphoenolpyruvate → CTP + Pyruvate  (cytosol)
   Genes: Mfl175

35. ribonucleoside-diphosphate reductase (CDP), EC 1.17.4.1
   CDP + Reduced thioredoxin → dCDP + H2O + Oxidized thioredoxin  (cytosol)
   Genes: Mfl528 and nrdI and nrdF

36. Pyruvate kinase(8) (dCDP:dCTP)
   dCDP + H+ + Phosphoenolpyruvate → dCTP + Pyruvate  (cytosol)
   Genes: Mfl175

37. cytidylate kinase (dCMP), EC 2.7.4.13, 2.7.4.14, 2.7.4.25
   ATP + dCMP → ADP + dCDP  (cytosol)
   Genes: cmk Closed in the default model.

38. deoxyadenosine kinase, EC 2.7.1.145, 2.7.1.74, 2.7.1.76
   ATP + Deoxyadenosine → ADP + dAMP + H+  (cytosol)
   Genes: Mfl547

39. deoxycytidine deaminase, EC 3.5.4.5
   Deoxycytidine + H2O + H+ → Deoxyuridine + Ammonium  (cytosol)
   Genes: (cdd and Mfl466 and folA) or (cdd and Mfl466 and folA) Closed in the default model.

40. deoxyuridine kinase (ATP:Deoxyuridine), EC 2.7.1.145, 2.7.1.21
   ATP + Deoxyuridine → ADP + dUMP + H+  (cytosol)
   Genes: tdk

41. thymidylate synthase, EC 2.1.1.45
   dUMP + 5,10-Methylenetetrahydrofolate → 7,8-Dihydrofolate + dTMP  (cytosol)
   Genes: thyA

42. dTMP kinase, EC 2.7.4.12, 2.7.4.13, 2.7.4.9
   ATP + dTMP ⇌ ADP + dTDP  (cytosol)
   Genes: tmk

43. Pyruvate kinase(7) (dTDP:dTTP)
   dTDP + H+ + Phosphoenolpyruvate → dTTP + Pyruvate  (cytosol)
   Genes: Mfl175

44. uridylate kinase (dUMP), EC 2.7.4.13, 2.7.4.4, 2.7.4.9
   ATP + dUMP ⇌ ADP + dUDP  (cytosol)
   Genes: gmk

45. Pyruvate kinase(10) (dGDP:dGTP)
   dUDP + H+ + Phosphoenolpyruvate → dUTP + Pyruvate  (cytosol)
   Genes: Mfl175

46. dUTP diphosphatase, EC 3.6.1.-, 3.6.1.23, 3.6.1.9
   dUTP + H2O → dUMP + H+ + Diphosphate  (cytosol)
   Genes: Mfl257

47. deoxyguanosine kinase, EC 2.7.1.113, 2.7.1.145, 2.7.1.74
   ATP + Deoxyguanosine → ADP + dGMP + H+  (cytosol)
   Genes: Mfl547

48. deoxyguanylate kinase (dGMP:ATP), EC 2.7.4.12, 2.7.4.13, 2.7.4.8
   ATP + dGMP ⇌ ADP + dGDP  (cytosol)
   Genes: gmk

49. Pyruvate kinase(9) (dGDP:dGTP)
   dGDP + H+ + Phosphoenolpyruvate → dGTP + Pyruvate  (cytosol)
   Genes: Mfl175

50. Gp4G hydrolase, assymetrically
   P1,P4-Bis(5'-guanosyl) tetraphosphate + H2O → GMP + GTP + 2 H+  (cytosol)
   Genes: Mfl278 Closed in the default model.

51. Nucleoside triphosphate pyrophosphorylase (xtp), EC 3.6.1.-, 3.6.1.66
   H2O + XTP → H+ + Diphosphate + Xanthosine 5'-phosphate  (cytosol)
   Genes: Mfl375 Closed in the default model.

52. phosphoribosylpyrophosphate synthetase, EC 2.7.6.1
   ATP + alpha-D-Ribose 5-phosphate ⇌ AMP + H+ + 5-Phospho-alpha-D-ribose 1-diphosphate  (cytosol)
   Genes: Mfl076

53. purine-nucleoside phosphorylase (Deoxyinosine), EC 2.4.2.1, 2.4.2.4
   Deoxyinosine + Phosphate → 2-Deoxy-D-ribose 1-phosphate + Hypoxanthine  (cytosol)
   Genes: deoD Closed in the default model.

54. purine-nucleoside phosphorylase (Xanthosine), EC 2.4.2.-, 2.4.2.1
   Phosphate + Xanthosine → alpha-D-Ribose 1-phosphate + Xanthine  (cytosol)
   Genes: deoD Closed in the default model.

55. pyruvate kinase, EC 2.7.1.40
   ADP + H+ + Phosphoenolpyruvate → ATP + Pyruvate  (cytosol)
   Genes: Mfl175

56. Pyruvate kinase(2) (UDP:UTP), EC 2.7.1.40
   H+ + Phosphoenolpyruvate + UDP → Pyruvate + UTP  (cytosol)
   Genes: Mfl175

57. CTP synthase (glutamine), EC 6.3.4.2
   ATP + L-Glutamine + H2O + UTP → ADP + CTP + L-Glutamate + 2 H+ + Phosphate  (cytosol)
   Genes: pyrG

58. Pyruvate kinase(3) (UDP:UTP), EC 2.7.1.40
   GDP + H+ + Phosphoenolpyruvate → GTP + Pyruvate  (cytosol)
   Genes: Mfl175

59. ribonucleoside-diphosphate reductase (ADP), EC 1.17.4.1
   ADP + Reduced thioredoxin → dADP + H2O + Oxidized thioredoxin  (cytosol)
   Genes: Mfl528 and nrdI and nrdF

60. ribonucleoside-diphosphate reductase (GDP), EC 1.17.4.1
   GDP + Reduced thioredoxin → dGDP + H2O + Oxidized thioredoxin  (cytosol)
   Genes: Mfl528 and nrdI and nrdF

61. ribonucleoside-diphosphate reductase (UDP), EC 1.17.4.1
   Reduced thioredoxin + UDP → dUDP + H2O + Oxidized thioredoxin  (cytosol)
   Genes: Mfl528 and nrdI and nrdF

62. thymidine kinase (ATP:thymidine), EC 2.7.1.145, 2.7.1.21
   ATP + Thymidine → ADP + dTMP + H+  (cytosol)
   Genes: tdk